One subsystem of Path2Models BMID000000140385, a genome-scale metabolic model of Anaeromyxobacter dehalogenans (strain 2CP-1 / ATCC BAA-258): 11 reactions and 16 genes.
The model assigns no subsystems; reactions are grouped by the KEGG pathway of their KEGG reaction, so a group may be only a fragment of its pathway. Arrows are two-way because the pipeline did not curate directions.

reaction | equation | compartment | EC | gene rule | PMID
glycine oxidase | 2-iminoacetate <-> glycine | intracellular | 1.4.3.19 | A2cp1_0157 | -
L-cysteine:[ThiI] sulfurtransferase | L-cysteine zwitterion + [Enzyme]-cysteine <-> L-alanine zwitterion + [Enzyme]-S-sulfanylcysteine | intracellular | 2.8.1.7 | A2cp1_0618 or A2cp1_0896 or A2cp1_1175 | -
ATP:4-amino-2-methyl-5-phosphomethylpyrimidine phosphotransferase | 2-Methyl-4-amino-5-hydroxymethylpyrimidine diphosphate + ADP <-> ATP + 4-amino-2-methyl-5-phosphonatomethylpyrimidine(2-) | intracellular | 2.7.4.7 | A2cp1_1915 or MetaCyc_GH35_1933_MONOMER or MetaCyc_GH35_97_MONOMER | -
ATP:4-amino-5-hydroxymethyl-2-methylpyrimidine 5-phosphotransferase | H(+) + ADP + 4-amino-2-methyl-5-phosphonatomethylpyrimidine(2-) <-> ATP + 4-amino-5-hydroxymethyl-2-methylpyrimidine | intracellular | 2.7.1.49 | A2cp1_1915 or MetaCyc_GH35_1933_MONOMER | -
R03472 | 4-amino-5-hydroxymethyl-2-methylpyrimidine <-> 5-amino-1-(5-phosphonato-D-ribosyl)imidazol-3-ium | intracellular | - | A2cp1_2304 | -
2-methyl-4-amino-5-hydroxymethylpyrimidine-diphosphate:4-methyl-5-(2-phosphoethyl)-thiazole 2-methyl-4-aminopyridine-5-methenyltransferase | H(+) + 2-Methyl-4-amino-5-hydroxymethylpyrimidine diphosphate + 4-methyl-5-(2-phosphonatooxyethyl)thiazole(2-) <-> diphosphate(3-) + thiamine(1+) monophosphate(2-) | intracellular | 2.5.1.3 | A2cp1_0093 or A2cp1_1435 or MetaCyc_GH35_95_MONOMER or MetaCyc_GH35_1451_MONOMER | -
ATP:thiamin-phosphate phosphotransferase | ATP + thiamine(1+) monophosphate(2-) <-> ADP + Thiamine diphosphate | intracellular | 2.7.4.16 | A2cp1_4475 or MetaCyc_GH35_4531_MONOMER | -
Thiamin diphosphate phosphohydrolase | H2O + Thiamine diphosphate <-> H(+) + thiamine(1+) monophosphate(2-) + phosphate | intracellular | 3.6.1.15 | A2cp1_4475 | -
1-Deoxy-D-xylulose-5-phosphate pyruvate-lyase (carboxylating) | H(+) + pyruvate + D-glyceraldehyde 3-phosphate <-> CO(2) + 1-deoxy-D-xylulose 5-phosphate(2-) | intracellular | 2.2.1.7 | A2cp1_1225 or MetaCyc_GH35_1233_MONOMER | -
2-(2-carboxy-4-methylthiazol-5-yl)ethyl phosphate isomerase | 2-(2-carboxy-4-methylthiazol-5-yl)ethyl phosphate <-> (R,Z)- 2-(2-carboxy-4-methylthiazol-5(2H)-ylidene)ethyl phosphate | intracellular | 5.3.99.10 | - | -
ATP:4-methyl-5-(2-hydroxyethyl)-thiazole 2-phosphotransferase | H(+) + ADP + 4-methyl-5-(2-phosphonatooxyethyl)thiazole(2-) <-> ATP + 5-(2-hydroxyethyl)-4-methylthiazole | intracellular | 2.7.1.50 | MetaCyc_GH35_95_MONOMER | -

Subsystem: Thiamine metabolism